Organism: Saccharomyces cerevisiae S288C
Source: YMDB

Proteins:
Probable 1-acyl-sn-glycerol-3-phosphate acyltransferase (SLC1, YDL052C, P33333); Glycerol-3-phosphate O-acyltransferase 1 (GPT1, YBL011W, P32784); Glycerol-3-phosphate O-acyltransferase 2 (GPT2, YKR067W, P36148); Lysophospholipid acyltransferase (ALE1, YOR175C, Q08548); CDP-diacylglycerol--glycerol-3-phosphate 3-phosphatidyltransferase (PGS1, YCL004W, P25578); Phosphatidate cytidylyltransferase (CDS1, YBR029C, P38221); Cardiolipin synthase (CRD1, YDL142C, Q07560); Lipase 5 (TGL5, YOR081C, Q12043); Lipase 4 (TGL4, YKR089C, P36165); Phosphatidylglycerophosphatase GEP4, mitochondrial (GEP4, YHR100C, P38812); Taz1p (N1NWI7); Cld1p (N1P9W4); Mitochondrial distribution and morphology protein 35 (MDM35, YKL053C-A, O60200); Mitochondrial distribution and morphology protein 10 (MDM10, YAL010C, P18409); Maintenance of mitochondrial morphology protein 1 (MMM1, YLL006W, P41800); Mitochondrial distribution and morphology protein 34 (MDM34, YGL219C, P53083); Phosphatidate cytidylyltransferase, mitochondrial (TAM41, YGR046W, P53230); Protein UPS1, mitochondrial (UPS1, YLR193C, Q05776); Lysophosphatidic acid:oleoyl-CoA acyltransferase 1 (LOA1, YPR139C, Q06508); Mitochondrial distribution and morphology protein 12 (MDM12, YOL009C, Q92328)

Metabolites:
Coenzyme A; Glycerol 3-phosphate; Pyrophosphate; LPA(16:0/0:0); Cytidine triphosphate; Palmityl-CoA; Dihydroxyacetone phosphate; Cytidine monophosphate; NADPH; NADP; hexadec-2-enoyl-CoA; palmitoyl-CoA; hydron; water; phosphate; PA(16:0/16:1(9Z)); CL(15:1(9Z)/15:1(11Z)/18:0/24:1(11Z)); 1-MLCL(0:0/16:0/16:0/16:0); 2-MLCL(16:0/16:0/16:0/0:0); CDP-DG(15:1(9Z)/15:1(11Z)); CDP-DG(18:0/24:1(11Z)); PA(15:1(9Z)/15:1(11Z)); PGP(15:1(9Z)/15:1(11Z)); PG(15:1(9Z)/15:1(11Z)); Glycerone phosphate

Reactions of these enzymes among the pathway's metabolites:
1. PA(15:1(9Z)/15:1(11Z)) + Hydrogen Ion + Cytidine triphosphate => Pyrophosphate + CDP-DG(15:1(9Z)/15:1(11Z)); enzyme: Phosphatidate cytidylyltransferase (CDS1), Phosphatidate cytidylyltransferase, mitochondrial (TAM41)
2. CDP-DG(15:1(9Z)/15:1(11Z)) + Glycerol 3-phosphate => PGP(15:1(9Z)/15:1(11Z)) + Hydrogen Ion + Cytidine monophosphate; enzyme: CDP-diacylglycerol--glycerol-3-phosphate 3-phosphatidyltransferase (PGS1)
3. PGP(15:1(9Z)/15:1(11Z)) + Water => Phosphate + PG(15:1(9Z)/15:1(11Z)); enzyme: Phosphatidylglycerophosphatase GEP4, mitochondrial (GEP4)
4. PG(15:1(9Z)/15:1(11Z)) + CDP-DG(18:0/24:1(11Z)) => Cytidine monophosphate + Hydrogen Ion + CL(15:1(9Z)/15:1(11Z)/18:0/24:1(11Z)); enzyme: Cardiolipin synthase (CRD1)
5. CL(15:1(9Z)/15:1(11Z)/18:0/24:1(11Z)) => 1-MLCL(0:0/16:0/16:0/16:0); enzyme: Cld1p (N1P9W4)
6. 2-MLCL(16:0/16:0/16:0/0:0) => CL(15:1(9Z)/15:1(11Z)/18:0/24:1(11Z)); enzyme: Taz1p (N1NWI7)

Pathway: Cardiolipin Biosynthesis CL(15:1(9Z)/15:1(11Z)/18:0/24:1(11Z)) (PW012178)